Lactobacillus rhamnosus DSM 20021 = JCM 1136 = NBRC 3425 (Tjmoutinho/Lactobacillus): Amino sugar and nucleotide sugar metabolism
Organism: Lacticaseibacillus rhamnosus DSM 20021 = JCM 1136 = NBRC 3425
15 reactions and 17 genes.
The model file names no subsystems; reactions are grouped by the subsystem or pathway that their identifiers have in BiGG, VMH, KEGG or MetaCyc, so a group may be only a fragment of its pathway.

1. ATP:L-arabinose 1-phosphotransferase (rxn01287_c), EC 2.7.1.46
   ATP + L-Arabinose <-> ADP + H+ + beta-L-Arabinose 1-phosphate  (cytosol)
   Genes: 1423797_._7_._peg_._2025

2. CDP-3,6-dideoxy-D-glucose 2-epimerase (rxn02975_c), EC 5.1.3.10
   CDPparatose <-> CDPtyvelose  (cytosol)
   Genes: 1423797_._7_._peg_._1892

3. N-Acetyl-D-glucosamine 1-phosphate 1,6-phosphomutase (rxn01505_c), EC 5.4.2.3
   N-Acetyl-D-glucosamine 6-phosphate <-> N-Acetyl-D-glucosamine1-phosphate  (cytosol)
   Genes: 1423797_._7_._peg_._1170 or 1423797_._7_._peg_._974

4. UTP:N-acetyl-alpha-D-glucosamine-1-phosphate uridylyltransferase (rxn00293_c), EC 2.7.7.23
   UTP + N-Acetyl-D-glucosamine1-phosphate <-> PPi + UDP-N-acetylglucosamine  (cytosol)
   Genes: (1423797_._7_._peg_._2130 and 1423797_._7_._peg_._2130) or 1423797_._7_._peg_._1863

5. UDP-N-acetyl-D-glucosamine 2-epimerase (rxn00292_c), EC 3.2.1.183, 5.1.3.14
   H2O + UDP-N-acetylglucosamine -> UDP + N-Acetyl-D-mannosamine  (cytosol)
   Genes: 1423797_._7_._peg_._1892

6. UDP-N-acetyl-D-glucosamine 4-epimerase (rxn00295_c), EC 5.1.3.2, 5.1.3.7
   UDP-N-acetylglucosamine <-> UDP-N-acetyl-D-galactosamine  (cytosol)
   Genes: 1423797_._7_._peg_._1887 or 1423797_._7_._peg_._2790

7. UDP-N-acetyl-D-glucosamine 2-epimerase (rxn00297_c), EC 5.1.3.14
   UDP-N-acetylglucosamine <-> UDP-N-acetyl-D-mannosamine  (cytosol)
   Genes: 1423797_._7_._peg_._1892

8. Phosphoenolpyruvate:UDP-N-acetyl-D-glucosamine 1-carboxyvinyl-transferase (rxn00461_c), EC 2.5.1.7
   UDP-N-acetylglucosamine + Phosphoenolpyruvate <-> Phosphate + UDP-N-acetylglucosamine enolpyruvate  (cytosol)
   Genes: 1423797_._7_._peg_._2148

9. UDP-N-acetylmuramate:NADP+ oxidoreductase (rxn02285_c), EC 1.1.1.158, 1.3.1.98
   NADP + UDP-MurNAc <-> NADPH + H+ + UDP-N-acetylglucosamine enolpyruvate  (cytosol)
   Genes: 1423797_._7_._peg_._1407

10. N-Acetyl-D-glucosamine-6-phosphate amidohydrolase (rxn01484_c), EC 3.5.1.25
   H2O + N-Acetyl-D-glucosamine 6-phosphate <-> Acetate + D-Glucosamine phosphate  (cytosol)
   Genes: 1423797_._7_._peg_._1190 or 1423797_._7_._peg_._317

11. D-glucosamine-6-phosphate aminohydrolase (ketol isomerizing) (rxn00552_c), EC 3.5.99.6
   H2O + D-Glucosamine phosphate -> NH3 + D-fructose-6-phosphate  (cytosol)
   Genes: 1423797_._7_._peg_._1107

12. D-Glucosamine 1-phosphate 1,6-phosphomutase (rxn01485_c), EC 5.4.2.10
   D-Glucosamine1-phosphate <-> D-Glucosamine phosphate  (cytosol)
   Genes: 1423797_._7_._peg_._1350 or 1423797_._7_._peg_._1423

13. UDP-glucose 4,6-hydro-lyase (UDP-4-dehydro-6-deoxy-D-glucose-forming) (rxn00215_c), EC 4.2.1.76
   UDP-glucose <-> H2O + UDP-4-oxo-6-deoxy-D-glucose  (cytosol)
   Genes: 1423797_._7_._peg_._1532

14. Acetyl-CoA:D-glucosamine-1-phosphate N-acetyltransferase (rxn03638_c), EC 2.3.1.157
   Acetyl-CoA + D-Glucosamine1-phosphate -> CoA + H+ + N-Acetyl-D-glucosamine1-phosphate  (cytosol)
   Genes: 1423797_._7_._peg_._2130 and 1423797_._7_._peg_._2130

15. ATP:D-galacturonate 1-phosphotransferase (rxn01455_c), EC 2.7.1.44
   ATP + D-Galacturonate <-> ADP + H+ + D-Galacturonate 1-phosphate  (cytosol)
   Genes: 1423797_._7_._peg_._170